bin2_IDBA_re-assembly_contigs.fa_assembly.RAST.mdl (vicru93/Community-scale-metabolic-modelling-in-AD): One carbon pool by folate
Organism: an organism or community that the file does not name
9 reactions and 11 genes.
The model file names no subsystems; reactions are grouped by the subsystem or pathway that their identifiers have in BiGG, VMH, KEGG or MetaCyc, so a group may be only a fragment of its pathway.

1. 5-methyltetrahydrofolate:NADP+ oxidoreductase, EC 1.5.1.20
   NADP + 5-Methyltetrahydrofolate <=> NADPH + H+ + 5-10-Methylenetetrahydrofolate  (cytosol)
   Genes: bin2_IDBA_re-assembly_contigs.fa_assembly.RAST.CDS.2604_mRNA and bin2_IDBA_re-assembly_contigs.fa_assembly.RAST.CDS.2604

2. 5,10-methylenetetrahydrofolate:NADP+ oxidoreductase, EC 1.5.1.5
   NADP + 5-10-Methylenetetrahydrofolate <=> NADPH + 5-10-Methenyltetrahydrofolate  (cytosol)
   Genes: bin2_IDBA_re-assembly_contigs.fa_assembly.RAST.CDS.3254

3. 5,10-Methenyltetrahydrofolate 5-hydrolase(decyclizing), EC 3.5.4.9
   H2O + 5-10-Methenyltetrahydrofolate <=> H+ + 10-Formyltetrahydrofolate  (cytosol)
   Genes: bin2_IDBA_re-assembly_contigs.fa_assembly.RAST.CDS.3254

4. rxn03005, EC 2.1.2.2
   2 H+ + Tetrahydrofolate + N-Formyl-GAR <=> H2O + 5-10-Methenyltetrahydrofolate + GAR  (cytosol)
   Genes: bin2_IDBA_re-assembly_contigs.fa_assembly.RAST.CDS.1202_mRNA and bin2_IDBA_re-assembly_contigs.fa_assembly.RAST.CDS.1202

5. 5-methyltetrahydrofolate:NAD+ oxidoreductase, EC 1.5.1.20
   NAD + 5-Methyltetrahydrofolate <=> NADH + H+ + 5-10-Methylenetetrahydrofolate  (cytosol)
   Genes: bin2_IDBA_re-assembly_contigs.fa_assembly.RAST.CDS.2604_mRNA and bin2_IDBA_re-assembly_contigs.fa_assembly.RAST.CDS.2604

6. 5-Formyltetrahydrofolate cyclo-ligase (ADP-forming), EC 6.3.3.2
   ATP + 5-Formyltetrahydrofolate => ADP + Phosphate + 5-10-Methenyltetrahydrofolate  (cytosol)
   Genes: bin2_IDBA_re-assembly_contigs.fa_assembly.RAST.CDS.1670 and bin2_IDBA_re-assembly_contigs.fa_assembly.RAST.CDS.1670_mRNA

7. Formate:tetrahydrofolate ligase (ADP-forming), EC 6.3.4.3
   ATP + Formate + Tetrahydrofolate => ADP + Phosphate + 10-Formyltetrahydrofolate  (cytosol)
   Genes: bin2_IDBA_re-assembly_contigs.fa_assembly.RAST.CDS.2610_mRNA and bin2_IDBA_re-assembly_contigs.fa_assembly.RAST.CDS.2610

8. 5,6,7,8-Tetrahydrofolate:NADP+ oxidoreductase, EC 1.5.1.3
   NADP + Tetrahydrofolate <=> NADPH + H+ + Dihydrofolate  (cytosol)
   Genes: bin2_IDBA_re-assembly_contigs.fa_assembly.RAST.CDS.666 and bin2_IDBA_re-assembly_contigs.fa_assembly.RAST.CDS.666_mRNA

9. Dihydrofolate:NADP+ oxidoreductase, EC 1.5.1.3
   NADP + Dihydrofolate <=> NADPH + H+ + Folate  (cytosol)
   Genes: bin2_IDBA_re-assembly_contigs.fa_assembly.RAST.CDS.666 and bin2_IDBA_re-assembly_contigs.fa_assembly.RAST.CDS.666_mRNA